Biosynthesis of cofactors - Streptomyces viridosporus (part 2 of 2)
KEGG pathway svd01240
Organism: Streptomyces viridosporus (Prokaryotes > Bacteria > Actinomycetota > Streptomyces)
Derived from the reference map by orthology, which does not show that the pathway is active here.

## Riboflavin biosynthesis, plants and bacteria, GTP => riboflavin/FMN/FAD (module M00125, partly present)
(6) 5-Amino-6-(1-D-ribitylamino)uracil + L-3,4-Dihydroxybutan-2-one 4-phosphate => 6,7-Dimethyl-8-(D-ribityl)lumazine. 5-Amino-6-(1-D-ribitylamino)uracil + L-3,4-Dihydroxybutan-2-one 4-phosphate <=> 6,7-Dimethyl-8-(D-ribityl)lumazine + 2 H2O + Orthophosphate (R04457, EC 2.5.1.78). Catalysed by 6,7-dimethyl-8-ribityllumazine synthase: CP969_08175.
(7) 6,7-Dimethyl-8-(D-ribityl)lumazine => Riboflavin. 2 6,7-Dimethyl-8-(D-ribityl)lumazine <=> Riboflavin + 5-Amino-6-(1-D-ribitylamino)uracil (R00066, EC 2.5.1.9). Catalysed by riboflavin synthase: CP969_08190.
(8) Riboflavin => FMN. ATP + Riboflavin <=> ADP + FMN (R00549, EC 2.7.1.26). Catalysed by riboflavin kinase / FMN adenylyltransferase: CP969_27450.
(9) FMN => FAD. ATP + FMN <=> Diphosphate + FAD (R00161, EC 2.7.7.2). Catalysed by riboflavin kinase / FMN adenylyltransferase: CP969_27450.

## De novo pyrimidine biosynthesis, glutamine (+ PRPP) => UMP (module M00051, partly present)
(1) L-Glutamine => Carbamoyl phosphate. 2 ATP + L-Glutamine + HCO3- + H2O <=> 2 ADP + Orthophosphate + L-Glutamate + Carbamoyl phosphate (R00575, EC 6.3.5.5). Catalysed by carbamoyl-phosphate synthase large subunit: CP969_08350; carbamoyl-phosphate synthase small subunit: CP969_08355.
(2) Carbamoyl phosphate => N-Carbamoyl-L-aspartate. Carbamoyl phosphate + L-Aspartate <=> Orthophosphate + N-Carbamoyl-L-aspartate (R01397, EC 2.1.3.2). Catalysed by aspartate carbamoyltransferase catalytic subunit: CP969_08370.
(3) N-Carbamoyl-L-aspartate => (S)-Dihydroorotate. (S)-Dihydroorotate + H2O <=> N-Carbamoyl-L-aspartate (R01993, EC 3.5.2.3). Catalysed by dihydroorotase: CP969_08365.
(4) (S)-Dihydroorotate => Orotate. (S)-Dihydroorotate + Quinone <=> Orotate + Hydroquinone (R01868, EC 1.3.5.2). Catalysed by dihydroorotate dehydrogenase: CP969_08345.
(5) Orotate + 5-Phospho-alpha-D-ribose 1-diphosphate => Orotidine 5'-phosphate. Orotidine 5'-phosphate + Diphosphate <=> Orotate + 5-Phospho-alpha-D-ribose 1-diphosphate (R01870, EC 2.4.2.10). Catalysed by orotate phosphoribosyltransferase: CP969_20970.
(6) Orotidine 5'-phosphate => UMP. Orotidine 5'-phosphate <=> UMP + CO2 (R00965, EC 4.1.1.23). Catalysed by orotidine-5'-phosphate decarboxylase: pyrF (CP969_08340).

## Pimeloyl-ACP biosynthesis, BioC-BioH pathway, malonyl-ACP => pimeloyl-ACP (module M00572, partly present)
(1) Malonyl-[acyl-carrier protein] => Malonyl-[acp] methyl ester. Reaction R09543. No gene is listed for this step.
(2) Malonyl-[acp] methyl ester => 3-Ketoglutaryl-[acp] methyl ester. Malonyl-[acp] methyl ester + Malonyl-[acyl-carrier protein] <=> 3-Ketoglutaryl-[acp] methyl ester + CO2 + Acyl-carrier protein (R10115, EC 2.3.1.179). Catalysed by 3-oxoacyl-[acyl-carrier-protein] synthase II: fabF (CP969_13070), CP969_29050, CP969_30105, CP969_30115.
(3) 3-Ketoglutaryl-[acp] methyl ester => 3-Hydroxyglutaryl-[acp] methyl ester. 3-Ketoglutaryl-[acp] methyl ester + NADPH + H+ <=> 3-Hydroxyglutaryl-[acp] methyl ester + NADP+ (R10116, EC 1.1.1.100). Catalysed by 3-oxoacyl-[acyl-carrier protein] reductase: CP969_01190, CP969_02530, CP969_04210, CP969_07465, CP969_07720, fabG (CP969_10050), CP969_10155, CP969_20500, CP969_22490, fabG (CP969_30055), CP969_30495.
(4) 3-Hydroxyglutaryl-[acp] methyl ester => Enoylglutaryl-[acp] methyl ester. 3-Hydroxyglutaryl-[acp] methyl ester <=> Enoylglutaryl-[acp] methyl ester + H2O (R10117, EC 4.2.1.59). Catalysed by 3-hydroxyacyl-[acyl-carrier-protein] dehydratase: CP969_30060, CP969_30065.
(5) Enoylglutaryl-[acp] methyl ester => Glutaryl-[acp] methyl ester. Reaction R10118. No gene is listed for this step.
(6) Glutaryl-[acp] methyl ester => 3-Ketopimeloyl-[acp] methyl ester. Glutaryl-[acp] methyl ester + Malonyl-[acyl-carrier protein] <=> 3-Ketopimeloyl-[acp] methyl ester + CO2 + Acyl-carrier protein (R10119, EC 2.3.1.179). Catalysed by 3-oxoacyl-[acyl-carrier-protein] synthase II: fabF, CP969_29050, CP969_30105, CP969_30115.
(7) 3-Ketopimeloyl-[acp] methyl ester => 3-Hydroxypimeloyl-[acp] methyl ester. 3-Ketopimeloyl-[acp] methyl ester + NADPH + H+ <=> 3-Hydroxypimeloyl-[acp] methyl ester + NADP+ (R10120, EC 1.1.1.100). Catalysed by 3-oxoacyl-[acyl-carrier protein] reductase: CP969_01190, CP969_02530, CP969_04210, CP969_07465, CP969_07720, fabG, CP969_10155, CP969_20500, CP969_22490, CP969_30495.
(8) 3-Hydroxypimeloyl-[acp] methyl ester => Enoylpimeloyl-[acp] methyl ester. 3-Hydroxypimeloyl-[acp] methyl ester <=> Enoylpimeloyl-[acp] methyl ester + H2O (R10121, EC 4.2.1.59). Catalysed by 3-hydroxyacyl-[acyl-carrier-protein] dehydratase: CP969_30060, CP969_30065.
(9) Enoylpimeloyl-[acp] methyl ester => Pimeloyl-[acyl-carrier protein] methyl ester. Reaction R10122. No gene is listed for this step.
(10) Pimeloyl-[acyl-carrier protein] methyl ester => Pimeloyl-[acyl-carrier protein]. Reaction R09725. No gene is listed for this step.

## Thiamine biosynthesis, prokaryotes, AIR (+ DXP/glycine) => TMP/TPP (module M00895, partly present)
(1) Sulfur-carrier protein => Adenylyl-[sulfur-carrier protein]. Reaction R07459. No gene is listed for this step.
(2) Adenylyl-[sulfur-carrier protein] => Thiocarboxy-[sulfur-carrier protein]. Reaction R07461. No gene is listed for this step.
(3) New starting compound: Glycine => Iminoglycine. Glycine + Oxygen <=> Iminoglycine + Hydrogen peroxide (R07463, EC 1.4.3.19). Catalysed by glycine oxidase: thiO (CP969_11645).
(4) 1-Deoxy-D-xylulose 5-phosphate + Iminoglycine + Thiocarboxy-[sulfur-carrier protein] => 2-[(2R,5Z)-2-Carboxy-4-methylthiazol-5(2H)-ylidene]ethyl phosphate. 1-Deoxy-D-xylulose 5-phosphate + Iminoglycine + Thiocarboxy-[sulfur-carrier protein] <=> 2-[(2R,5Z)-2-Carboxy-4-methylthiazol-5(2H)-ylidene]ethyl phosphate + Sulfur-carrier protein + 2 H2O (R10247, EC 2.8.1.10). Catalysed by thiazole synthase: CP969_11655.
(5) 2-[(2R,5Z)-2-Carboxy-4-methylthiazol-5(2H)-ylidene]ethyl phosphate => 2-(2-Carboxy-4-methylthiazol-5-yl)ethyl phosphate. Reaction R09977. No gene is listed for this step.
(6) New starting compound: Aminoimidazole ribotide => 4-Amino-2-methyl-5-(phosphooxymethyl)pyrimidine. Aminoimidazole ribotide + S-Adenosyl-L-methionine <=> 4-Amino-2-methyl-5-(phosphooxymethyl)pyrimidine + 5'-Deoxyadenosine + L-Methionine + Formate + CO (R03472, EC 4.1.99.17). Catalysed by phosphomethylpyrimidine synthase: thiC (CP969_19660).
(7) 4-Amino-2-methyl-5-(phosphooxymethyl)pyrimidine => 4-Amino-5-hydroxymethyl-2-methylpyrimidine diphosphate. ATP + 4-Amino-2-methyl-5-(phosphooxymethyl)pyrimidine <=> ADP + 4-Amino-5-hydroxymethyl-2-methylpyrimidine diphosphate (R04509, EC 2.7.4.7). Catalysed by hydroxymethylpyrimidine/phosphomethylpyrimidine kinase: thiD (CP969_26895).
(8) 4-Amino-5-hydroxymethyl-2-methylpyrimidine diphosphate + 2-(2-Carboxy-4-methylthiazol-5-yl)ethyl phosphate => Thiamin monophosphate. 4-Amino-5-hydroxymethyl-2-methylpyrimidine diphosphate + 2-(2-Carboxy-4-methylthiazol-5-yl)ethyl phosphate <=> Thiamin monophosphate + Diphosphate + CO2 (R10712, EC 2.5.1.3). Catalysed by thiamine-phosphate pyrophosphorylase: CP969_11625.
(9) Thiamin monophosphate => Thiamin diphosphate. ATP + Thiamin monophosphate <=> ADP + Thiamin diphosphate (R00617, EC 2.7.4.16). Catalysed by thiamine-monophosphate kinase: CP969_26890.

## NAD biosynthesis, tryptophan => quinolinate => NAD (module M00912, partly present)
(1) L-Tryptophan => L-Formylkynurenine. L-Tryptophan + Oxygen <=> L-Formylkynurenine (R00678, EC 1.13.11.11). Catalysed by tryptophan 2,3-dioxygenase: CP969_20990.
(2) L-Formylkynurenine => L-Kynurenine. Reaction R01959. No gene is listed for this step.
(3) L-Kynurenine => 3-Hydroxy-L-kynurenine. Reaction R01960. No gene is listed for this step.
(4) 3-Hydroxy-L-kynurenine => 3-Hydroxyanthranilate. 3-Hydroxy-L-kynurenine + H2O <=> 3-Hydroxyanthranilate + L-Alanine (R02668, EC 3.7.1.3). Catalysed by kynureninase: kynU (CP969_20995).
(5) 3-Hydroxyanthranilate => 2-Amino-3-carboxymuconate semialdehyde. Reaction R02665. No gene is listed for this step.
(6) 2-Amino-3-carboxymuconate semialdehyde => Quinolinate. Quinolinate + H2O <=> 2-Amino-3-carboxymuconate semialdehyde (R04293). Non-enzymatic.
(7) Quinolinate => Nicotinate D-ribonucleotide. Reaction R03348 (CP969_21870), as in step 3 of module M00115.
(8) Nicotinate D-ribonucleotide => Deamino-NAD+. Reaction R03005 (CP969_14005), as in step 4 of module M00115.
(9) Deamino-NAD+ => NAD+. Reaction R00257 (CP969_12320), as in step 5 of module M00115.

## Pantothenate biosynthesis, valine/L-aspartate => pantothenate (module M00119, partly present)
(1) L-Valine <=> 3-Methyl-2-oxobutanoic acid. L-Valine + 2-Oxoglutarate <=> 3-Methyl-2-oxobutanoic acid + L-Glutamate (R01214, EC 2.6.1.42). Catalysed by branched-chain amino acid aminotransferase: CP969_08680, CP969_26705.
(2) 3-Methyl-2-oxobutanoic acid => 2-Dehydropantoate. 5,10-Methylenetetrahydrofolate + 3-Methyl-2-oxobutanoic acid + H2O <=> Tetrahydrofolate + 2-Dehydropantoate (R01226, EC 2.1.2.11). Catalysed by 3-methyl-2-oxobutanoate hydroxymethyltransferase: panB (CP969_12340).
(3) 2-Dehydropantoate => (R)-Pantoate. (R)-Pantoate + NADP+ <=> 2-Dehydropantoate + NADPH + H+ (R02472, EC 1.1.1.169). Catalysed by 2-dehydropantoate 2-reductase: CP969_31420.
(4) New starting compound: L-Aspartate => beta-Alanine. Reaction R00489. No gene is listed for this step.
(5) (R)-Pantoate + beta-Alanine => Pantothenate. ATP + (R)-Pantoate + beta-Alanine <=> AMP + Diphosphate + Pantothenate (R02473, EC 6.3.2.1). Catalysed by pantoate--beta-alanine ligase: CP969_21860.

## Molybdenum cofactor biosynthesis, GTP => molybdenum cofactor (module M00880, partly present)
(1) GTP => (8S)-3',8-Cyclo-7,8-dihydroguanosine 5'-triphosphate. GTP + S-Adenosyl-L-methionine + Reduced acceptor <=> (8S)-3',8-Cyclo-7,8-dihydroguanosine 5'-triphosphate + 5'-Deoxyadenosine + L-Methionine + Acceptor (R09394, EC 4.1.99.22). Catalysed by GTP 3',8-cyclase: moaA (CP969_10100).
(2) (8S)-3',8-Cyclo-7,8-dihydroguanosine 5'-triphosphate => Precursor Z. (8S)-3',8-Cyclo-7,8-dihydroguanosine 5'-triphosphate + H2O <=> Precursor Z + Diphosphate (R11372, EC 4.6.1.17). Catalysed by cyclic pyranopterin monophosphate synthase: moaC (CP969_17080).
(3) Precursor Z => Molybdopterin. Precursor Z + 2 Thiocarboxy-[sulfur-carrier protein] <=> Molybdopterin + 2 Sulfur-carrier protein (R09395, EC 2.8.1.12). Catalysed by molybdopterin synthase catalytic subunit: CP969_25420.
(4) Molybdopterin => Adenylated molybdopterin. Reaction R09726. No gene is listed for this step.
(5) Adenylated molybdopterin => Molybdoenzyme molybdenum cofactor. Adenylated molybdopterin + Molybdate <=> Molybdoenzyme molybdenum cofactor + AMP + H2O (R09735, EC 2.10.1.1). Catalysed by molybdopterin molybdotransferase: CP969_17085, CP969_20185.

## C1-unit interconversion, prokaryotes (module M00140, partly present)
(1) Tetrahydrofolate => 5,10-Methylenetetrahydrofolate. 5,10-Methylenetetrahydrofolate + Glycine + H2O <=> Tetrahydrofolate + L-Serine (R00945, EC 2.1.2.1). Catalysed by glycine hydroxymethyltransferase: CP969_23855, CP969_25975, CP969_26445.
(2) 5,10-Methylenetetrahydrofolate <=> 5,10-Methenyltetrahydrofolate. 5,10-Methylenetetrahydrofolate + NADP+ <=> 5,10-Methenyltetrahydrofolate + NADPH (R01220, EC 1.5.1.5). Catalysed by methylenetetrahydrofolate dehydrogenase (NADP+) / methenyltetrahydrofolate cyclohydrolase: CP969_23770.
(3) 5,10-Methenyltetrahydrofolate <=> 10-Formyltetrahydrofolate. 5,10-Methenyltetrahydrofolate + H2O <=> 10-Formyltetrahydrofolate + H+ (R01655, EC 3.5.4.9). Catalysed by methylenetetrahydrofolate dehydrogenase (NADP+) / methenyltetrahydrofolate cyclohydrolase: CP969_23770.
(4) 10-Formyltetrahydrofolate => Tetrahydrofolate. Reaction R00943. No gene is listed for this step.

## Further reactions
Demethylmenaquinol => Menaquinol. Demethylmenaquinol + S-Adenosyl-L-methionine <=> Menaquinol + S-Adenosyl-L-homocysteine (R09736, EC 2.1.1.163). Catalysed by demethylmenaquinone methyltransferase / 2-methoxy-6-polyprenyl-1,4-benzoquinol methylase: CP969_22545.
4-Hydroxybenzoate + all-trans-Polyprenyl diphosphate => 4-Hydroxy-3-polyprenylbenzoate. all-trans-Polyprenyl diphosphate + 4-Hydroxybenzoate <=> 4-Hydroxy-3-polyprenylbenzoate + Diphosphate (R05000, EC 2.5.1.39). Catalysed by 4-hydroxybenzoate polyprenyltransferase: CP969_22440.
4-Hydroxy-3-polyprenylbenzoate => 2-Polyprenylphenol. 2-Polyprenylphenol + CO2 <=> 4-Hydroxy-3-polyprenylbenzoate (R04985, EC 4.1.1.98). Catalysed by 4-hydroxy-3-polyprenylbenzoate decarboxylase: CP969_22435; flavin prenyltransferase: CP969_22450.
2-Methoxy-6-all-trans-polyprenyl-1,4-benzoquinol => 5-Methoxy-2-methyl-3-(all-trans-polyprenyl)benzene-1,4-diol. S-Adenosyl-L-methionine + 2-Methoxy-6-all-trans-polyprenyl-1,4-benzoquinol <=> S-Adenosyl-L-homocysteine + 5-Methoxy-2-methyl-3-(all-trans-polyprenyl)benzene-1,4-diol (R09737, EC 2.1.1.201). Catalysed by demethylmenaquinone methyltransferase / 2-methoxy-6-polyprenyl-1,4-benzoquinol methylase: CP969_22545.
D-Fructose 6-phosphate => D-Mannose 6-phosphate. D-Mannose 6-phosphate <=> D-Fructose 6-phosphate (R00772, EC 5.3.1.8). Catalysed by mannose-6-phosphate isomerase: manA (CP969_16275).
Glycine => 5-Aminolevulinate. Succinyl-CoA + Glycine <=> 5-Aminolevulinate + CoA + CO2 (R00830, EC 2.3.1.37). Catalysed by 5-aminolevulinate synthase: hemA (CP969_30905).
7,8-Dihydroneopterin => 6-(Hydroxymethyl)-7,8-dihydropterin. 7,8-Dihydroneopterin <=> Glycolaldehyde + 6-(Hydroxymethyl)-7,8-dihydropterin (R03504, EC 4.1.2.25). Catalysed by 7,8-dihydroneopterin aldolase/epimerase/oxygenase: folB (CP969_21790).
6-(Hydroxymethyl)-7,8-dihydropterin => Dihydropteroate. 6-(Hydroxymethyl)-7,8-dihydropterin + 4-Aminobenzoate <=> Dihydropteroate + H2O (R03066, EC 2.5.1.15). Catalysed by dihydropteroate synthase: folP (CP969_21800), folP (CP969_25120).
6-Hydroxymethyl-7,8-dihydropterin diphosphate => Dihydropteroate. 6-Hydroxymethyl-7,8-dihydropterin diphosphate + 4-Aminobenzoate <=> Diphosphate + Dihydropteroate (R03067, EC 2.5.1.15). Catalysed by dihydropteroate synthase: folP.
Dihydropteroate => Dihydrofolate. ATP + Dihydropteroate + L-Glutamate <=> ADP + Orthophosphate + Dihydrofolate (R02237, EC 6.3.2.12, 6.3.2.17). Catalysed by dihydrofolate synthase / folylpolyglutamate synthase: CP969_14190.
D-Glucose 1-phosphate => UDP-glucose. UTP + D-Glucose 1-phosphate <=> Diphosphate + UDP-glucose (R00289, EC 2.7.7.9). Catalysed by UTP--glucose-1-phosphate uridylyltransferase: galU (CP969_17090).
UDP-glucose => UDP-glucuronate. UDP-glucose + H2O + 2 NAD+ <=> UDP-glucuronate + 2 NADH + 2 H+ (R00286, EC 1.1.1.22). Catalysed by UDPglucose 6-dehydrogenase: CP969_16420, CP969_20670.
2-Oxo-3-hydroxy-4-phosphobutanoate <=> O-Phospho-4-hydroxy-L-threonine. O-Phospho-4-hydroxy-L-threonine + 2-Oxoglutarate <=> 2-Oxo-3-hydroxy-4-phosphobutanoate + L-Glutamate (R05085, EC 2.6.1.52). Catalysed by phosphoserine aminotransferase: serC (CP969_17845).
Pyridoxine phosphate => Pyridoxal phosphate. Pyridoxine phosphate + Oxygen <=> Hydrogen peroxide + Pyridoxal phosphate (R00278, EC 1.4.3.5). Catalysed by pyridoxamine 5'-phosphate oxidase: CP969_17615, pdxH (CP969_17745).
(2S)-2-Phospholactate => (2S)-Lactyl-2-diphospho-5'-guanosine. (2S)-2-Phospholactate + GTP <=> (2S)-Lactyl-2-diphospho-5'-guanosine + Diphosphate (R09397, EC 2.7.7.68). Catalysed by 2-phospho-L-lactate/phosphoenolpyruvate guanylyltransferase: cofC (CP969_26865).
(2S)-Lactyl-2-diphospho-5'-guanosine + 7,8-Didemethyl-8-hydroxy-5-deazariboflavin => Coenzyme F420-0. 7,8-Didemethyl-8-hydroxy-5-deazariboflavin + (2S)-Lactyl-2-diphospho-5'-guanosine <=> Coenzyme F420-0 + GMP (R09398, EC 2.7.8.28). Catalysed by LPPG:FO 2-phospho-L-lactate transferase: CP969_16335.
(2R)-O-Phospho-3-sulfolactate => (2R)-3-Sulfolactate. (2R)-O-Phospho-3-sulfolactate + H2O <=> (2R)-3-Sulfolactate + Orthophosphate (R05789, EC 3.1.3.71). Catalysed by 2-phosphosulfolactate phosphatase: CP969_03905.
(2R)-3-Sulfolactate => 3-Sulfopyruvate. (2R)-3-Sulfolactate + NAD+ <=> 3-Sulfopyruvate + NADH + H+ (R07136, EC 1.1.1.337). Catalysed by L-2-hydroxycarboxylate dehydrogenase (NAD+): CP969_00545.
3-Aminopropanal => beta-Alanine. 3-Aminopropanal + NAD+ + H2O <=> beta-Alanine + NADH + H+ (R00904, EC 1.2.1.3). Catalysed by aldehyde dehydrogenase (NAD+): CP969_01290, CP969_09510, CP969_21700, CP969_24200.
8-Amino-7-(carboxyamino)nonanoate => Dethiobiotin. 8-Amino-7-(carboxyamino)nonanoate + ATP <=> Dethiobiotin + ADP + Orthophosphate (R12934, EC 6.3.3.3). Catalysed by dethiobiotin synthetase: bioD.
D-Ribose 5-phosphate + D-Glyceraldehyde 3-phosphate + L-Glutamine => Pyridoxal phosphate. D-Ribose 5-phosphate + D-Glyceraldehyde 3-phosphate + L-Glutamine <=> Pyridoxal phosphate + L-Glutamate + 3 H2O + Orthophosphate (R10089, EC 4.3.3.6). Catalysed by pyridoxal 5'-phosphate synthase pdxS subunit: pdxS (CP969_08550); pyridoxal 5'-phosphate synthase pdxT subunit: pdxT (CP969_08545).
7,8-Dihydroneopterin 3'-triphosphate => 7,8-Dihydroneopterin. 7,8-Dihydroneopterin 3'-triphosphate + 3 H2O <=> 7,8-Dihydroneopterin + 3 Orthophosphate (R04620, EC 3.1.3.1). Catalysed by alkaline phosphatase D: CP969_07440, CP969_11420, CP969_12480, CP969_14065.
Chorismate => 4-Amino-4-deoxychorismate. Chorismate + L-Glutamine <=> 4-Amino-4-deoxychorismate + L-Glutamate (R01716, EC 2.6.1.85). Catalysed by para-aminobenzoate synthetase component II: CP969_20025; para-aminobenzoate synthetase component I: CP969_08685.
Phylloquinone => Phylloquinol. Phylloquinone + NADH + H+ <=> Phylloquinol + NAD+ (R03816, EC 1.6.5.2). Catalysed by NAD(P)H dehydrogenase (quinone): CP969_22765.
Heme => Heme O. Heme + H2O + trans,trans-Farnesyl diphosphate <=> Heme O + Diphosphate (R07411, EC 2.5.1.141). Catalysed by heme o synthase: CP969_10705.
Heme O => Heme A. Heme O + H2O + 2 Acceptor <=> Heme A + 2 Reduced acceptor (R07412, EC 1.17.99.9). Catalysed by heme a synthase: CP969_10685.
GTP => 7,8-Dihydroneopterin 3'-triphosphate. GTP + H2O <=> 7,8-Dihydroneopterin 3'-triphosphate + Formate (R00424, EC 3.5.4.16). Catalysed by GTP cyclohydrolase IA: folE (CP969_21775).
4-Methyl-5-(2-phosphooxyethyl)thiazole + 4-Amino-5-hydroxymethyl-2-methylpyrimidine diphosphate => Thiamin monophosphate. 4-Amino-5-hydroxymethyl-2-methylpyrimidine diphosphate + 4-Methyl-5-(2-phosphooxyethyl)thiazole <=> Diphosphate + Thiamin monophosphate (R03223, EC 2.5.1.3). Catalysed by thiamine-phosphate pyrophosphorylase: CP969_11625.
Menaquinone => Menaquinol. Menaquinone + H+ + NADH <=> Menaquinol + NAD+ (R02964, EC 1.6.5.2). Catalysed by NAD(P)H dehydrogenase (quinone): CP969_22765.
NAD+ => NADP+. ATP + NAD+ <=> ADP + NADP+ (R00104, EC 2.7.1.23). Catalysed by NAD+ kinase: CP969_09860.
Tetrahydrofolate <=> THF-L-glutamate. ATP + Tetrahydrofolate + L-Glutamate <=> ADP + Orthophosphate + THF-L-glutamate (R00942, EC 6.3.2.17). Catalysed by dihydrofolate synthase / folylpolyglutamate synthase: CP969_14190.
4-Amino-5-hydroxymethyl-2-methylpyrimidine => 4-Amino-2-methyl-5-(phosphooxymethyl)pyrimidine. ATP + 4-Amino-5-hydroxymethyl-2-methylpyrimidine <=> ADP + 4-Amino-2-methyl-5-(phosphooxymethyl)pyrimidine (R03471, EC 2.7.1.49). Catalysed by hydroxymethylpyrimidine/phosphomethylpyrimidine kinase: thiD.
Enzyme N6-(dihydrolipoyl)lysine <=> Enzyme N6-(lipoyl)lysine. Enzyme N6-(dihydrolipoyl)lysine + NAD+ <=> Enzyme N6-(lipoyl)lysine + NADH + H+ (R07618, EC 1.8.1.4). Catalysed by dihydrolipoyl dehydrogenase: lpdA (CP969_11995).
L-Methionine => S-Adenosyl-L-methionine. Orthophosphate + Diphosphate + S-Adenosyl-L-methionine <=> ATP + L-Methionine + H2O (R00177, EC 2.5.1.6). Catalysed by S-adenosylmethionine synthetase: CP969_08315.
Nicotinamide => Nicotinate. Nicotinamide + H2O <=> Nicotinate + Ammonia (R01268, EC 3.5.1.19). Catalysed by nicotinamidase/pyrazinamidase: CP969_15655.
Nicotinate => Nicotinate D-ribonucleotide. Nicotinate D-ribonucleotide + Diphosphate + ADP + Orthophosphate <=> Nicotinate + 5-Phospho-alpha-D-ribose 1-diphosphate + ATP + H2O + H+ (R01724, EC 6.3.4.21). Catalysed by nicotinate phosphoribosyltransferase: CP969_04045, CP969_15650.
Cob(I)alamin => Cobamide coenzyme. ATP + Cob(I)alamin <=> Triphosphate + Cobamide coenzyme (R01492, EC 2.5.1.17). Catalysed by cob(I)alamin adenosyltransferase: CP969_26060; cob(I)alamin adenosyltransferase: cobO.
3-(4-Hydroxyphenyl)pyruvate => Homogentisate. 3-(4-Hydroxyphenyl)pyruvate + Oxygen <=> Homogentisate + CO2 (R02521, EC 1.13.11.27). Catalysed by 4-hydroxyphenylpyruvate dioxygenase: hppD (CP969_15695).
L-Cysteine => [Enzyme]-S-sulfanylcysteine. [Enzyme]-cysteine + L-Cysteine <=> [Enzyme]-S-sulfanylcysteine + L-Alanine (R07460, EC 2.8.1.7). Catalysed by cysteine desulfurase: CP969_11890, CP969_26525.
Octanoic acid => [Lipoyl-carrier protein E2]-N6-octanoyl-L-lysine. ATP + Octanoic acid + Lipoyl-carrier protein E2 <=> [Lipoyl-carrier protein E2]-N6-octanoyl-L-lysine + AMP + Diphosphate (R12429, EC 6.3.1.20). Catalysed by lipoate---protein ligase: CP969_30715.
THF-polyglutamate <=> THF-polyglutamate. ATP + THF-polyglutamate(n) + L-Glutamate <=> ADP + Orthophosphate + THF-polyglutamate(n+1) (R04241, EC 6.3.2.17). Catalysed by dihydrofolate synthase / folylpolyglutamate synthase: CP969_14190.

## Other genes on the map
folK (CP969_21785): 2-amino-4-hydroxy-6-hydroxymethyldihydropteridine diphosphokinase [K00950; EC 2.7.6.3]

## Modules complete in this genome
Adenine ribonucleotide biosynthesis, IMP => ADP,ATP (M00049)
Pyrimidine ribonucleotide biosynthesis, UMP => UDP/UTP,CDP/CTP (M00052)
NAD biosynthesis, aspartate => quinolinate => NAD (M00115)
Coenzyme A biosynthesis, pantothenate => CoA (M00120)
Heme biosynthesis, plants and bacteria, glutamate => heme (M00121)
Cobalamin biosynthesis, cobyrinate a,c-diamide => cobalamin (M00122)
Biotin biosynthesis, pimeloyl-ACP/CoA => biotin (M00123)
Siroheme biosynthesis, glutamyl-tRNA => siroheme (M00846)
Lipoic acid biosynthesis, plants and bacteria, octanoyl-ACP => dihydrolipoyl-E2/H (M00881)
Heme biosynthesis, bacteria, glutamyl-tRNA => coproporphyrin III => heme (M00926)
Pyridoxal phosphate biosynthesis, R5P + glyceraldehyde-3P + glutamine => pyridoxal-P (M00916)
Menaquinone biosynthesis, futalosine pathway (M00930)
